Ligilactobacillus_salivarius_MAG_02_testmultiplegenomes (TheMEMOLab/SalmonMicrobialGenomeAtlas_SMGA): Phenylalanine metabolism
Organism: Ligilactobacillus salivarius
6 reactions and 7 genes.

reaction | equation | compartment | EC | gene rule | PMID
Phenylalanine Transaminase | 2-Oxoglutarate + L-phenylalanine <=> L-glutamate + keto-phenylpyruvate | cytosol | 2.6.1.1, 2.6.1.5, 2.6.1.57 | Ligilactobacillus_salivarius_MAG_02__testmultiplegenomes.RAST.CDS.1252 or Ligilactobacillus_salivarius_MAG_02__testmultiplegenomes.RAST.CDS.1498 or (Ligilactobacillus_salivarius_MAG_02__testmultiplegenomes.RAST.CDS.1246 or Ligilactobacillus_salivarius_MAG_02__testmultiplegenomes.RAST.CDS.982 or Ligilactobacillus_salivarius_MAG_02__testmultiplegenomes.RAST.CDS.854) | -
L-quinate:NADP+ 3-oxidoreductase | NADP+ + Quinate <=> 3-Dehydroquinate + H+ + NADPH | cytosol | - | Ligilactobacillus_salivarius_MAG_02__testmultiplegenomes.RAST.CDS.318 | -
3-dehydroquinate dehydratase, irreversible | 3-Dehydroquinate => 3-Dehydroshikimate + H2O | cytosol | 4.2.1.10 | Ligilactobacillus_salivarius_MAG_02__testmultiplegenomes.RAST.CDS.317 | -
shikimate dehydrogenase | 3-Dehydroshikimate + H+ + NADPH <=> NADP+ + Shikimate | cytosol | 1.1.1.25, 1.1.1.282 | Ligilactobacillus_salivarius_MAG_02__testmultiplegenomes.RAST.CDS.318 | -
shikimate:NAD+ 3-oxidoreductase | NAD+ + Shikimate <=> 3-Dehydroshikimate + H+ + NADH | cytosol | - | Ligilactobacillus_salivarius_MAG_02__testmultiplegenomes.RAST.CDS.318 | -
Quinate:NAD+ 5-oxidoreductase | NAD+ + Quinate <=> 3-Dehydroquinate + H+ + NADH | cytosol | - | Ligilactobacillus_salivarius_MAG_02__testmultiplegenomes.RAST.CDS.318 | -